# Cardiolipin Biosynthesis CL(i-15:0/a-21:0/22:0/24:0) (SMP0425386)

Organism: Mus musculus
Category: Metabolite Pathway / Metabolic

## Description
Cardiolipin (CL) is an important component of the inner mitochondrial membrane where it constitutes about 20% of the total lipid composition. It is essential for the optimal function of numerous enzymes that are involved in mitochondrial energy metabolism (Wikipedia). Cardiolipin biosynthesis occurs mainly in the mitochondria, but there also exists an alternative synthesis route for CDP-diacylglycerol that takes place in the endoplasmic reticulum. This second route may supplement this pathway. All membrane-localized enzymes are coloured dark green in the image. First, dihydroxyacetone phosphate (or glycerone phosphate) from glycolysis is used by the cytosolic enzyme glycerol-3-phosphate dehydrogenase [NAD(+)] to synthesize sn-glycerol 3-phosphate. Second, the mitochondrial outer membrane enzyme glycerol-3-phosphate acyltransferase esterifies an acyl-group to the sn-1 position of sn-glycerol 3-phosphate to form 1-acyl-sn-glycerol 3-phosphate (lysophosphatidic acid or LPA). Third, the enzyme 1-acyl-sn-glycerol-3-phosphate acyltransferase converts LPA into phosphatidic acid (PA or 1,2-diacyl-sn-glycerol 3-phosphate) by esterifying an acyl-group to the sn-2 position of the glycerol backbone. PA is then transferred to the inner mitochondrial membrane to continue cardiolipin synthesis. Fourth, magnesium-dependent phosphatidate cytidylyltransferase catalyzes the conversion of PA into CDP-diacylglycerol. Fifth, CDP-diacylglycerol--glycerol-3-phosphate 3-phosphatidyltransferase synthesizes phosphatidylglycerophosphate (PGP). Sixth, phosphatidylglycerophosphatase and protein-tyrosine phosphatase dephosphorylates PGP to form phosphatidylglycerol (PG). Last, cardiolipin synthase catalyzes the synthesis of cardiolipin by transferring a phosphatidyl group from a second CDP-diacylglycerol to PG. It requires a divalent metal cation cofactor.

## References
PMID 3027100, PMID 3755721, PMID 3015943, PMID 1721057, PMID 16682971, PMID 16141072